Alanine and aspartate metabolism in Escherichia coli EC4196
Subsystem of AGORA2 Escherichia coli EC4196, a genome-scale metabolic model of Escherichia coli EC4196, version 2.01. It holds 14 reactions and 19 genes.

1. Alanine Racemase (ALAR), EC 5.1.1.1
   L-alanine <-> D-alanine  (cytosol)
   Genes: 1005524.3.1465.peg or 1005524.3.4827.peg

2. D-alanine--D-alanine ligase (EC 6.3.2.4) (ALAALA)
   2 D-alanine + ATP -> ADP + D-Alanyl-D-alanine + H+ + phosphate  (cytosol)

3. D-Amino acid dehydrogenase (DAAD), EC 1.4.99.1
   D-alanine + FAD + H2O -> FADH2 + Ammonium + Pyruvate  (cytosol)
   Genes: WP_001266908.1 or ECEC4196_RS18270

4. N-Acetyl-L-Aspartate Amidohydrolase (NACASPAH), EC 3.5.1.15
   N-acetyl-L-aspartate(2-) + H2O -> Acetate + L-aspartate  (cytosol)
   Genes: ECEC4196_RS14920

5. Argininosuccinate Synthase (ARGSS), EC 6.3.4.5
   L-aspartate + ATP + L-citrulline -> AMP + N(omega)-(L-Arginino)succinate + H+ + Diphosphate  (cytosol)
   Genes: 1005524.3.3860_23.peg

6. Argininosuccinate Lyase (ARGSL), EC 4.3.2.1
   N(omega)-(L-Arginino)succinate <-> L-arginine + Fumarate  (cytosol)
   Genes: 1005524.3.1390_25.peg or 1005524.3.4723_26.peg

7. Asparagine Synthase (Glutamine-Hydrolysing) (ASNS1), EC 6.3.5.4
   L-aspartate + ATP + L-glutamine + H2O -> AMP + L-asparagine + L-glutamate + H+ + Diphosphate  (cytosol)
   Genes: 1005524.3.689_11.peg

8. L Aspartate ammonia ligase ADP forming (ASPNH4L)
   L-aspartate + ATP + Ammonium <-> ADP + L-asparagine + H+ + phosphate  (cytosol)
   Genes: ECEC4196_RS07580

9. L-Asparagine:hydroxylamine gamma-aspartyltransferase (HAGAT)
   L-asparagine + H+ + Hydroxylamine <-> L-Aspartylhydroxamate + Ammonium  (cytosol)
   Genes: WP_000785835.1

10. L-Asparagine Amidohydrolase / Cyanoamino Acid Metabolism / Nitrogen Metabolism Ec:3.5.1.1 Ec:3.5.1.38 (r0127)
   L-asparagine + H2O -> L-aspartate + Ammonium  (cytosol)
   Genes: 1005524.3.2114_16.peg or 1005524.3.3639_15.peg

11. asparagine synthetase (ASNS2), EC 6.3.1.1
   L-aspartate + ATP + Ammonium -> AMP + L-asparagine + H+ + Diphosphate  (cytosol)
   Genes: 1005524.3.4509.peg

12. L-aspartase (ASPT), EC 4.3.1.1
   L-aspartate -> Fumarate + Ammonium  (cytosol)
   Genes: WP_000069437.1 or ECEC4196_RS01610

13. Aspartate Transaminase (ASPTA), EC 2.6.1.1
   2-Oxoglutarate + L-aspartate <-> L-glutamate + Oxaloacetate  (cytosol)
   Genes: 1005524.3.2677.peg

14. threo-3-hydroxy-L-aspartate ammonia-lyase (THAAL)
   threo-3-Hydroxy-L-aspartate <-> Ammonium + Oxaloacetate  (cytosol)
   Genes: ECEC4196_RS21900 or WP_000695037.1